Aminobenzoate degradation in Bordetella bronchiseptica (strain MO149)
Subsystem of Path2Models BMID000000142298, a genome-scale metabolic model of Bordetella bronchiseptica (strain MO149). It holds 13 reactions and 31 genes.
The model assigns no subsystems; reactions are grouped by the KEGG pathway of their KEGG reaction, so a group may be only a fragment of its pathway. Arrows are two-way because the pipeline did not curate directions.

- H2O + crotonoyl-CoA(4-) <=> (S)-3-hydroxybutanoyl-CoA(4-) in the intracellular. (S)-3-Hydroxybutanoyl-CoA hydro-lyase (EC 4.2.1.-, 4.2.1.116, 4.2.1.17, 4.2.1.55), encoded by BN115_0349 or BN115_0603 or BN115_0736 or BN115_1070 or BN115_1696 or BN115_3771 or BN115_4159 or BN115_4265 or BN115_4290 or BN115_3987 or BN115_4379 or BN115_4432.
- H(+) + 2,3-dihydroxybenzoate <=> CO(2) + catechol in the intracellular. 2,3-dihydroxybenzoate carboxy-lyase (EC 4.1.1.46), encoded by BN115_0256.
- 3 H(+) + NADH(2-) + anthranilate + dioxygen <=> CO(2) + NH4(+) + catechol + NAD(+) in the intracellular. Anthranilate,NADH:oxygen oxidoreductase (1,2-hydroxylating, deaminating, decarboxylating) (EC 1.14.12.1), encoded by BN115_0262 or BN115_0263 or BN115_0264 or BN115_1540 or BN115_1544 or BN115_1545.
- 3 H(+) + anthranilate + dioxygen + NADPH <=> CO(2) + NH4(+) + catechol + NADP(+) in the intracellular. Anthranilate,NADPH:oxygen oxidoreductase (1,2-hydroxylating, deaminating, decarboxylating) (EC 1.14.12.1), encoded by BN115_0262 or BN115_0263 or BN115_0264 or BN115_1540 or BN115_1544 or BN115_1545.
- H2O + 2 NADP(+) + 2-Amino-5-oxo-cyclohex-1-enecarboxy-CoA <=> H(+) + anthraniloyl-CoA(4-) + dioxygen + 2 NADPH in the intracellular. anthranilyl-CoA,NADH:oxygen oxidoreductase (de-aromatizing) (EC 1.14.13.40), encoded by BN115_4093.
- H2O + 2 NAD(+) + 2-Amino-5-oxo-cyclohex-1-enecarboxy-CoA <=> H(+) + 2 NADH(2-) + anthraniloyl-CoA(4-) + dioxygen in the intracellular. anthranilyl-CoA,NADH:oxygen oxidoreductase (de-aromatizing) (EC 1.14.13.40), encoded by BN115_4093.
- diphosphate(3-) + anthraniloyl-CoA(4-) + AMP <=> CoA + anthranilate + ATP in the intracellular. Anthranilate:CoA ligase (AMP-forming) (EC 6.2.1.32), encoded by BN115_4089.
- H2O + 3,4-dihydroxybenzoate + formaldehyde + NAD(+) <=> H(+) + NADH(2-) + dioxygen + vanillate in the intracellular. vanillate:oxygen oxidoreductase (demethylating) (EC 1.14.13.82), encoded by BN115_3998 or BN115_4449.
- H(+) + cob(I)alamin + vanillate <=> 3,4-dihydroxybenzoate + Methylcobalamin in the intracellular. R07668 (EC 2.1.1.-), encoded by BN115_3998 or BN115_4449.
- 3,4-dihydroxybenzoate + 5-methyltetrahydrofolate(2-) <=> (6S)-5,6,7,8-tetrahydrofolate + vanillate in the intracellular. RXN-2.c (EC 2.1.1.-), encoded by BN115_3998 or BN115_4449.
- H2O + benzamide <=> NH4(+) + benzoate in the intracellular. Acylamide aminohydrolase (EC 3.5.1.13, 3.5.1.4, 3.5.5.1), encoded by BN115_0612 or BN115_1769 or BN115_1951 or BN115_2629 or BN115_3800 or BN115_4641.
- H2O + Benzoyl phosphate <=> 2 H(+) + benzoate + phosphate in the intracellular. Benzoyl phosphate phosphohydrolase (EC 3.6.1.7), encoded by BN115_4639.
- diphosphate(3-) + AMP + 4-hydroxybenzoyl-CoA(4-) <=> CoA + 4-hydroxybenzoate + ATP in the intracellular. 4-Hydroxybenzoate:CoA ligase (AMP-forming) (EC 6.2.1.27), encoded by BN115_4088.

Genes: BN115_0349, BN115_0603, BN115_0736, BN115_1070, BN115_1696, BN115_3771, BN115_4159, BN115_4265, BN115_4290, BN115_3987, BN115_4379, BN115_4432, BN115_0256, BN115_3998, BN115_4449, BN115_4093, BN115_4089, BN115_0262, BN115_0263, BN115_0264, BN115_1540, BN115_1544, BN115_1545, BN115_4639, BN115_0612, BN115_1769, BN115_1951, BN115_2629, BN115_3800, BN115_4641, BN115_4088